Cell Envelope Biosynthesis in Homo sapiens
Subsystem of Generic genome-scale metabolic model of Homo sapiens (vttresearch/Comp2GPR), a genome-scale metabolic model of Homo sapiens. It holds 18 reactions and 19 genes.
The model file names no subsystems; reactions are grouped by the subsystem or pathway that their identifiers have in BiGG, VMH, KEGG or MetaCyc, so a group may be only a fragment of its pathway.

1. Palmitoleoyl-CoA hydrolase (MAR00230), EC 3.1.2.2
   H2O + palmitoleoyl-CoA → CoA + H+ + palmitolate  (cytosol)
   Genes: ACOT1 or ACOT7 or BAAT or ACOT13 or THEM4

2. Fatty-Acyl-Acp Hydrolase (MAR00724), EC 3.1.2.14
   H2O + cis-hexadec-9-enoyl-[ACP] (N-C16:1) ⇌ [ACP] + H+ + palmitolate  (cytosol)
   Genes: OLAH
   Evidence: PMID 9159116

3. Fatty-Acyl-Acp Hydrolase (MAR00723), EC 3.1.2.14
   H2O + cis-tetradec-7-enoyl-[ACP] (N-C14:1) ⇌ (9E)-tetradecenoic acid + [ACP] + H+  (cytosol)
   Genes: OLAH
   Evidence: PMID 9159116

4. Oleoyl-CoA hydrolase (MAR00264), EC 3.1.2.2
   H2O + oleoyl-CoA → CoA + H+ + oleate  (cytosol)
   Genes: ACOT1 or ACOT7 or BAAT or ACOT13 or THEM4

5. ethanolamine ammonia-lyase (acetaldehyde-forming) (MAR00647), EC 4.3.1.7
   ethanolamine → acetaldehyde + H+ + NH3  (cytosol)

6. hexadecanoyl-[acyl-carrier protein] hydrolase (MAR02182), EC 3.1.2.14, 2.3.1.85
   H2O + hexadecanoyl-[ACP] → [ACP] + H+ + palmitate  (cytosol)
   Genes: OLAH or FASN
   Evidence: PMID 7567999

7. UTP:alpha-D-glucose-1-phosphate uridylyltransferase (MAR03944), EC 2.7.7.9
   glucose-1-phosphate + H+ + UTP → PPi + UDP-glucose  (cytosol)
   Genes: UGP2
   Evidence: PMID 223665, 4433565, 4436332, 6318818, 6320876, 8612650

8. UDP-glucose:NAD+ 6-oxidoreductase (MAR04122), EC 1.1.1.22
   H2O + 2 NAD+ + UDP-glucose → 3 H+ + 2 NADH + UDP-glucuronate  (cytosol)
   Genes: UGDH
   Evidence: PMID 9737970, 9850599

9. UDP-N-acetylglucosamine diphosphorylase (N-acetylglucosamine-1-phosphate) (MAR04158), EC 2.7.7.23
   H+ + N-acetylglucosamine-1-phosphate + UTP → PPi + UDP-N-acetylglucosamine  (cytosol)
   Genes: UAP1 or UAP1L1
   Evidence: PMID 6303311

10. L-glutamine:D-fructose-6-phosphate isomerase (deaminating) (MAR04300), EC 2.6.1.16
   fructose-6-phosphate + glutamine → glucosamine-6-phosphate + glutamate  (cytosol)
   Genes: GFPT2 or GFPT1
   Evidence: PMID 10806197, 1247594

11. GDP:D-mannose-1-phosphate guanylyltransferase (MAR04386), EC 2.7.7.22, 2.7.7.13
   GDP + H+ + mannose-1-phosphate → GDP-mannose + Pi  (cytosol)
   Genes: GMPPA and GMPPB
   Evidence: PMID 13876695

12. GDP-alpha-D-mannose 4,6-hydro-lyase (GDP-4-dehydro-alpha-D-rhamnose-forming) (MAR04399), EC 4.2.1.47
   GDP-mannose → GDP-4-dehydro-6-deoxy-D-mannose + H2O  (cytosol)
   Genes: GMDS
   Evidence: PMID 9893952

13. 1D-myo-inositol 1-phosphate phosphohydrolase (MAR06540), EC 3.1.3.25
   H2O + inositol-1-phosphate → inositol + Pi  (cytosol)
   Genes: IMPA1 or IMPA2
   Evidence: PMID 1319157, 2829849, 2906139, 2999094

14. dTTP:alpha-D-glucose-1-phosphate thymidylyltransferase (MAR07696)
   dTTP + glucose-1-phosphate + H+ → dTDP-glucose + PPi  (cytosol)

15. dTDPglucose 4,6-hydro-lyase (MAR07697), EC 4.2.1.46
   dTDP-glucose → 4,6-dideoxy-4-oxo-dTDP-D-glucose + H2O  (cytosol)
   Genes: TGDS

16. dTDP-4-dehydro-6-deoxy-alpha-D-glucose 3,5-epimerase (MAR08674)
   4,6-dideoxy-4-oxo-dTDP-D-glucose → dTDP-4-dehydro-6-deoxy-L-mannose  (cytosol)

17. dTDP-beta-L-rhamnose:NADP+ 4-oxidoreductase (MAR08675)
   dTDP-4-dehydro-6-deoxy-L-mannose + H+ + NADPH → dTDP-6-deoxy-L-mannose + NADP+  (cytosol)

18. Formation of Alanylalanine (MAR09798), EC 6.3.2.4
   ATP + 2 D-alanine → ADP + H+ + Pi + D-alanyl-D-alanine  (cytosol)

Genes: ACOT1, ACOT7, BAAT, ACOT13, THEM4, OLAH, FASN, UGP2, UGDH, UAP1, UAP1L1, GFPT2, GFPT1, GMPPA, GMPPB, GMDS, IMPA1, IMPA2, TGDS